# De Novo Triacylglycerol Biosynthesis TG(20:0/i-24:0/15:0) (SMP0034393, PW035295)

Organism: Homo sapiens
Category: Metabolite Pathway / Metabolic

## Summary
A triglyceride (TG, triacylglycerol, TAG, or triacylglyceride) is an ester derived from glycerol and three fatty acids. Triglycerides are the main constituents of body fat in humans and other animals, as well as vegetable fat. They are also present in the blood to enable the bidirectional transference of adipose fat and blood glucose from the liver, and are a major component of human skin oils. (Wikipedia) De novo biosynthesis of triglycerides is also known as the phosphatidic acid pathway, and it is mainly associated with the liver and adipose tissue. All membrane-localized enzymes are coloured dark green in the image. First, dihydroxyacetone phosphate (or glycerone phosphate) from glycolysis is used by the cytosolic enzyme glycerol-3-phosphate dehydrogenase [NAD(+)] to synthesize sn-glycerol 3-phosphate. Second, the mitochondrial outer membrane enzyme glycerol-3-phosphate acyltransferase esterifies an acyl-group to the sn-1 position of sn-glycerol 3-phosphate to form 1-acyl-sn-glycerol 3-phosphate (lysophosphatidic acid or LPA). The next three steps are localized to the endoplasmic reticulum membrane. The enzyme 1-acyl-sn-glycerol-3-phosphate acyltransferase converts LPA into phosphatidic acid (1,2-diacyl-sn-glycerol 3-phosphate) by esterifying an acyl-group to the sn-2 position of the glycerol backbone. Next, magnesium-dependent phosphatidate phosphatase catalyzes the conversion of phosphatidic acid into diacylglycerol. Last, the enzyme diacylglycerol O-acyltransferase synthesizes triacylglycerol from diacylglycerol and a fatty acyl-CoA.

## Reactions and transport
1. NADH + Dihydroxyacetone phosphate + Hydrogen Ion => NAD + Glycerol 3-phosphate; catalysed by Glycerol-3-phosphate dehydrogenase [NAD(+)], cytoplasmic (GPD1)
2. Eicosanoyl-CoA + Glycerol 3-phosphate => Coenzyme A + LPA(20:0/0:0); catalysed by Glycerol-3-phosphate acyltransferase 1, mitochondrial (GPAM)
3. Isotetracosanoyl-CoA + LPA(20:0/0:0) => Coenzyme A + PA(20:0/i-24:0); catalysed by 1-acyl-sn-glycerol-3-phosphate acyltransferase alpha (AGPAT1)
4. Water + PA(20:0/i-24:0) => DG(20:0/i-24:0/0:0) + Phosphate; catalysed by Phosphatidate phosphatase LPIN1 (LPIN1)
5. DG(20:0/i-24:0/0:0) + Pentadecanoyl-CoA => Coenzyme A + TG(20:0/i-24:0/15:0); catalysed by Diacylglycerol O-acyltransferase 1 (DGAT1)

## Linked pathways
Glycolysis via Dihydroxyacetone phosphate

## Proteins
Glycerol-3-phosphate acyltransferase 1, mitochondrial (GPAM, Q9HCL2); Glycerol-3-phosphate dehydrogenase [NAD(+)], cytoplasmic (GPD1, P21695); 1-acyl-sn-glycerol-3-phosphate acyltransferase alpha (AGPAT1, Q99943); Diacylglycerol O-acyltransferase 1 (DGAT1, O75907); Phosphatidate phosphatase LPIN1 (LPIN1, Q14693)

## Metabolites
Coenzyme A; DG(20:0/i-24:0/0:0); Dihydroxyacetone phosphate; Eicosanoyl-CoA; Glycerol 3-phosphate; Hydrogen Ion; Isotetracosanoyl-CoA; LPA(20:0/0:0); NAD; NADH; PA(20:0/i-24:0); Pentadecanoyl-CoA; Phosphate; TG(20:0/i-24:0/15:0); Water

## References
PMID 18238778, PMID 21873652, PMID 16214399, PMID 8944226, PMID 24549054, PMID 7772607, PMID 14702039, PMID 17974005